Cyanoamino acid metabolism in Corynebacterium pseudotuberculosis 1/06-A
Subsystem of Path2Models BMID000000142737, a genome-scale metabolic model of Corynebacterium pseudotuberculosis 1/06-A. It holds 3 reactions and 5 genes.
The model assigns no subsystems; reactions are grouped by the KEGG pathway of their KEGG reaction, so a group may be only a fragment of its pathway. Arrows are two-way because the pipeline did not curate directions.

1. 5,10-Methylenetetrahydrofolate:glycine hydroxymethyltransferase, EC 2.1.2.1
   (6R)-5,10-methylenetetrahydrofolate + H2O + glycine ⇌ L-serine + (6S)-5,6,7,8-tetrahydrofolate  (intracellular)
   Genes: Cp106_0712 or Cp106_1421

2. L-Asparagine amidohydrolase, EC 3.5.1.1, 3.5.1.38, 3.5.5.4
   NH4(+) + L-aspartate(1-) ⇌ L-asparagine zwitterion + H2O  (intracellular)
   Genes: Cp106_0358 or Cp106_1362 or Cp106_1410

3. L-aspartate:ammonia ligase (AMP-forming), EC 6.3.1.1, 6.3.5.4
   H(+) + diphosphate(3-) + AMP + L-asparagine zwitterion ⇌ NH4(+) + ATP + L-aspartate(1-)  (intracellular)
   Genes: Cp106_0358 or Cp106_1362 or Cp106_1410

Genes: Cp106_0358, Cp106_1362, Cp106_1410, Cp106_0712, Cp106_1421